HOT1A3_annotate_genome_gapfill_model_SEED_model (wosnat/HOT1A3-model): Glycolysis / Gluconeogenesis
Organism: an organism or community that the file does not name
23 reactions and 29 genes.
The model file names no subsystems; reactions are grouped by the subsystem or pathway that their identifiers have in BiGG, VMH, KEGG or MetaCyc, so a group may be only a fragment of its pathway.

1. ATP oxaloacetate carboxy lyase transphosphorylatingphosphoenolpyruvate forming, EC 4.1.1.49
   ATP + Oxaloacetate => ADP + CO2 + Phosphoenolpyruvate  (cytosol_0)
   Genes: ACZ81_RS19265

2. ATP pyruvate 2 O phosphotransferase, EC 2.7.1.40
   ADP + Phosphoenolpyruvate + H+ => ATP + Pyruvate  (cytosol_0)
   Genes: ACZ81_RS11765

3. pyruvate thiamin diphosphate acetaldehydetransferase decarboxylating, EC 1.2.4.1, 2.2.1.6, 4.1.1.1
   Pyruvate + TPP + H+ => CO2 + 2-Hydroxyethyl-ThPP  (cytosol_0)
   Genes: ACZ81_RS02230 or ACZ81_RS02225 or ACZ81_RS14655

4. 2-(alpha-Hydroxyethyl)thiamine diphosphate:lipoamide, EC 1.2.4.1
   Lipoamide + 2-Hydroxyethyl-ThPP => TPP + S-Acetyldihydrolipoamide  (cytosol_0)
   Genes: ACZ81_RS14655

5. acetyl-CoA:enzyme N6-(dihydrolipoyl)lysine S-acetyltransferase, EC 2.3.1.12
   CoA + S-Acetyldihydrolipoamide => Acetyl-CoA + Dihydrolipoamide  (cytosol_0)
   Genes: ACZ81_RS14650

6. Acetate:CoA ligase (ADP-forming), EC 6.2.1.13
   ADP + Phosphate + Acetyl-CoA => ATP + CoA + Acetate  (cytosol_0)
   Genes: ACZ81_RS07070

7. 2 phospho D glycerate hydro lyase phosphoenolpyruvate forming, EC 4.2.1.11
   2-Phospho-D-glycerate <=> H2O + Phosphoenolpyruvate  (cytosol_0)
   Genes: ACZ81_RS04575

8. GTP oxaloacetate carboxy lyase adding GTPphosphoenolpyruvate forming, EC 4.1.1.32
   Oxaloacetate + GTP => CO2 + GDP + Phosphoenolpyruvate  (cytosol_0)
   Genes: ACZ81_RS00235

9. 2-Phospho-D-glycerate 2,3-phosphomutase, EC 5.4.2.1, 5.4.2.11, 5.4.2.12
   2-Phospho-D-glycerate <=> 3-Phosphoglycerate  (cytosol_0)
   Genes: ACZ81_RS01630

10. ATP:3-phospho-D-glycerate 1-phosphotransferase, EC 2.7.2.3
   ATP + 3-Phosphoglycerate <=> ADP + 1,3-Bisphospho-D-glycerate  (cytosol_0)
   Genes: ACZ81_RS03945

11. D-Glyceraldehyde-3-phosphate:NAD+ oxidoreductase(phosphorylating), EC 1.2.1.12, 1.2.1.59
   NAD + Phosphate + Glyceraldehyde3-phosphate <=> NADH + H+ + 1,3-Bisphospho-D-glycerate  (cytosol_0)
   Genes: ACZ81_RS11725

12. D-Glyceraldehyde-3-phosphate:NADP+ oxidoreductase(phosphorylating), EC 1.2.1.13, 1.2.1.59
   NADPH + H+ + 1,3-Bisphospho-D-glycerate => NADP + Phosphate + Glyceraldehyde3-phosphate  (cytosol_0)
   Genes: ACZ81_RS19350

13. D glyceraldehyde 3 phosphate aldose ketose isomerase, EC 5.3.1.1
   Glyceraldehyde3-phosphate <=> Glycerone-phosphate  (cytosol_0)
   Genes: ACZ81_RS09395

14. 3 phospho D glycerate 1 2 phosphomutase, EC 5.4.2.1, 5.4.2.4
   H+ + 1,3-Bisphospho-D-glycerate <=> DPG  (cytosol_0)
   Genes: ACZ81_RS09755 or ACZ81_RS17260

15. Ethanol:NAD+ oxidoreductase, EC 1.1.1.1, 1.1.1.71
   NAD + Ethanol <=> NADH + H+ + Acetaldehyde  (cytosol_0)
   Genes: ACZ81_RS02770 or ACZ81_RS07000 or ACZ81_RS01595 or ACZ81_RS15785 or ACZ81_RS07295 or ACZ81_RS08955

16. Acetaldehyde:NAD+ oxidoreductase, EC 1.2.1.3, 1.2.1.5
   H2O + NAD + Acetaldehyde => NADH + Acetate + 2 H+  (cytosol_0)
   Genes: ACZ81_RS15990 or ACZ81_RS02375

17. ITP oxaloacetate carboxy lyase adding ITP phosphoenolpyruvate forming, EC 4.1.1.32
   Oxaloacetate + ITP => CO2 + Phosphoenolpyruvate + IDP  (cytosol_0)
   Genes: ACZ81_RS00235

18. D-Glucose-1-phosphate:D-glucose-1-phosphate 6-phosphotransferase, EC 2.7.1.41
   2 H+ + 2 Glucose-1-phosphate <=> D-Glucose + alpha-D-glucose-1,6-biphosphate  (cytosol_0)
   Genes: ACZ81_RS11895

19. D glucose 1 epimerase, EC 5.1.3.3
   D-Glucose <=> beta-D-Glucose  (cytosol_0)
   Genes: ACZ81_RS00965

20. ATP beta D glucose 6 phosphotransferase, EC 2.7.1.1, 2.7.1.2
   ATP + beta-D-Glucose <=> ADP + H+ + beta-D-Glucose 6-phosphate  (cytosol_0)
   Genes: ACZ81_RS11740

21. beta-D-Glucose 6-phosphate ketol-isomerase, EC 5.3.1.9
   beta-D-Glucose 6-phosphate <=> D-fructose-6-phosphate  (cytosol_0)
   Genes: ACZ81_RS15045

22. alpha-D-Glucose 6-phosphate ketol-isomerase, EC 5.1.3.15, 5.3.1.9
   D-glucose-6-phosphate <=> beta-D-Glucose 6-phosphate  (cytosol_0)
   Genes: ACZ81_RS15045

23. alpha-D-Glucose 1-phosphate 1,6-phosphomutase, EC 5.4.2.2, 5.4.2.5
   Glucose-1-phosphate <=> D-glucose-6-phosphate  (cytosol_0)
   Genes: ACZ81_RS07420